Path2Models BMID000000142332: Isoquinoline alkaloid biosynthesis
Organism: Helicobacter pylori XZ274
2 reactions and 1 gene.
The model assigns no subsystems; reactions are grouped by the KEGG pathway of their KEGG reaction, so a group may be only a fragment of its pathway. Arrows are two-way because the pipeline did not curate directions.

1. L-tyrosine:2-oxoglutarate aminotransferase (MNXR32524_i), EC 2.6.1.1, 2.6.1.5, 2.6.1.57, 2.6.1.9
   2-oxoglutarate + L-tyrosine zwitterion ⇌ 3-(4-hydroxyphenyl)pyruvate + L-glutamate  (intracellular)
   Genes: MWE_0835

2. L-Tyrosine:oxygen oxidoreductase (deaminating) (MNXR14134_i), EC 1.4.3.2
   H(+) + H2O + dioxygen + L-tyrosine zwitterion ⇌ H(+) + NH4(+) + 3-(4-hydroxyphenyl)pyruvate + hydrogen peroxide  (intracellular)
   Genes: MWE_0835